Terpenoid backbone biosynthesis in Leuconostoc citreum (strain KM20)
Subsystem of Path2Models BMID000000140754, a genome-scale metabolic model of Leuconostoc citreum (strain KM20). It holds 14 reactions and 19 genes.
The model assigns no subsystems; reactions are grouped by the KEGG pathway of their KEGG reaction, so a group may be only a fragment of its pathway. Arrows are two-way because the pipeline did not curate directions.

1. acetyl-CoA:acetoacetyl-CoA C-acetyltransferase (thioester-hydrolysing, carboxymethyl-forming), EC 2.3.3.10, 4.1.3.5
   H(+) + CoA + (3S)-3-hydroxy-3-methylglutaryl-CoA(5-) <-> acetoacetyl-CoA(4-) + H2O + acetyl-CoA(4-)  (intracellular)
   Genes: LCK_00976
   KEGG R01978

2. Acetyl-CoA:acetyl-CoA C-acetyltransferase, EC 2.3.1.16, 2.3.1.9
   CoA + acetoacetyl-CoA(4-) <-> 2 acetyl-CoA(4-)  (intracellular)
   Genes: LCK_01703
   KEGG R00238

3. (R)-Mevalonate:NAD+ oxidoreductase (CoA-acetylating), EC 1.1.1.88
   2 H(+) + 2 NADH(2-) + (3S)-3-hydroxy-3-methylglutaryl-CoA(5-) <-> CoA + (R)-mevalonate + 2 NAD(+)  (intracellular)
   Genes: LCK_00238 or MetaCyc_GHNF_253_MONOMER
   KEGG R02081

4. ATP:(R)-mevalonate 5-phosphotransferase, EC 2.7.1.36
   H(+) + (R)-5-phosphonatomevalonate(3-) + ADP <-> ATP + (R)-mevalonate  (intracellular)
   Genes: LCK_00646 or MetaCyc_GHNF_670_MONOMER
   KEGG R02245

5. (R)-Mevalonate:NADP+ oxidoreductase (CoA acylating), EC 1.1.1.34
   2 H(+) + (3S)-3-hydroxy-3-methylglutaryl-CoA(5-) + 2 NADPH <-> CoA + (R)-mevalonate + 2 NADP(+)  (intracellular)
   Genes: LCK_00238 or MetaCyc_GHNF_253_MONOMER
   KEGG R02082

6. Isopentenyl-diphosphate delta3-delta2-isomerase, EC 5.3.3.2
   Dimethylallyl diphosphate <-> Isopentenyl diphosphate  (intracellular)
   Genes: LCK_00620 or MetaCyc_GHNF_643_MONOMER
   KEGG R01123

7. ATP:(R)-5-diphosphomevalonate carboxy-lyase (adding ATP; isopentenyl-diphosphate-forming), EC 4.1.1.33
   H(+) + CO(2) + ADP + Isopentenyl diphosphate + phosphate <-> ATP + (R)-Mevalonate-5-diphosphate  (intracellular)
   Genes: LCK_00622 or MetaCyc_GHNF_645_MONOMER
   KEGG R01121

8. ATP:(R)-5-phosphomevalonate phosphotransferase, EC 2.7.4.2
   (R)-Mevalonate-5-diphosphate + ADP <-> H(+) + ATP + (R)-5-phosphonatomevalonate(3-)  (intracellular)
   Genes: LCK_00621 or MetaCyc_GHNF_644_MONOMER
   KEGG R03245

9. GPPSYN-RXN, EC 2.5.1.1, 2.5.1.10, 2.5.1.29
   Dimethylallyl diphosphate + Isopentenyl diphosphate <-> Geranyl diphosphate + diphosphate(3-)  (intracellular)
   Genes: LCK_00481 or MetaCyc_GHNF_503_MONOMER
   KEGG R01658

10. Geranyl-diphosphate:isopentenyl-diphosphate geranyltrans-transferase, EC 2.5.1.1, 2.5.1.10, 2.5.1.29
   Geranyl diphosphate + Isopentenyl diphosphate <-> diphosphate(3-) + Farnesyl diphosphate  (intracellular)
   Genes: LCK_00481 or MetaCyc_GHNF_503_MONOMER
   KEGG R02003

11. (2E,6E)-farnesyl-diphosphate:isopentenyl-diphosphate cistransferase (adding 8 isopentenyl units), EC 2.5.1.31
   Farnesyl diphosphate + 8 Isopentenyl diphosphate <-> 8 diphosphate(3-) + Undecaprenyl diphosphate  (intracellular)
   Genes: LCK_00629 or MetaCyc_GHNF_1133_MONOMER or MetaCyc_GHNF_653_MONOMER
   KEGG R06447

12. trans,trans-Farnesyl-diphosphate:isopentenyl-diphosphate farnesyltranstransferase, EC 2.5.1.29
   Farnesyl diphosphate + Isopentenyl diphosphate <-> diphosphate(3-) + Geranylgeranyl diphosphate  (intracellular)
   Genes: LCK_00481 or MetaCyc_GHNF_1601_MONOMER
   KEGG R02061

13. (2E,6E)-farnesyl-diphosphate:isopentenyl-diphosphate farnesyltranstransferase (adding 4 isopentenyl units), EC 2.5.1.30
   Farnesyl diphosphate + 4 Isopentenyl diphosphate <-> 4 diphosphate(3-) + all-trans-Heptaprenyl diphosphate  (intracellular)
   Genes: LCK_01569
   KEGG R09247

14. 1-Deoxy-D-xylulose-5-phosphate pyruvate-lyase (carboxylating), EC 2.2.1.7
   H(+) + pyruvate + D-glyceraldehyde 3-phosphate <-> CO(2) + 1-deoxy-D-xylulose 5-phosphate(2-)  (intracellular)
   KEGG R05636